One subsystem of SRR9205961.asm1 (Gibbons-Lab/2021_microbiome_course_data), a genome-scale metabolic model of an organism or community that the file does not name: 23 reactions and 26 genes.
The model file names no subsystems; reactions are grouped by the subsystem or pathway that their identifiers have in BiGG, VMH, KEGG or MetaCyc, so a group may be only a fragment of its pathway.

1. Calcium transport via ABC system, EC 3.6.3.8
   ATP [cytosol] + Calcium [extracellular space] + H2O [cytosol] => ADP [cytosol] + Calcium [cytosol] + H+ [cytosol] + Phosphate [cytosol]
   Genes: k141_1_214

2. Cytochrome oxidase bd (ubiquinol-8: 2 protons)
   2 H+ [cytosol] + 0.5 O2 [cytosol] + Ubiquinol-8 [cytosol] => H2O [cytosol] + 2 H+ [extracellular space] + Ubiquinone-8 [cytosol]
   Genes: k141_1_145 or k141_30_70

3. Cytochrome oxidase bd (ubiquinol-8: 2 protons) (periplasm)
   2 H+ [cytosol] + 0.5 O2 [cytosol] + Ubiquinol-8 [cytosol] => H2O [cytosol] + 2 H+ [periplasm] + Ubiquinone-8 [cytosol]
   Genes: k141_1_145 or (k141_1_145 and k141_1_146)

4. Glycerol-3-phosphate dehydrogenase (ubiquinone-8)
   Glycerol 3-phosphate + Ubiquinone-8 => Dihydroxyacetone phosphate + Ubiquinol-8  (cytosol)
   Genes: k141_37_156

5. Hydrogenase (ubiquinone-8: 2 protons) (periplasm)
   Hydrogen [cytosol] + 2 H+ [cytosol] + Ubiquinone-8 [cytosol] => 2 H+ [periplasm] + Ubiquinol-8 [cytosol]
   Genes: k141_15_28

6. L-Lactate dehydrogenase (ubiquinone), EC 1.1.2.3
   L-Lactate + Ubiquinone-8 => Pyruvate + Ubiquinol-8  (cytosol)
   Genes: k141_22_37 and k141_22_38

7. NADH dehydrogenase (ubiquinone-8 & 3 protons) (periplasm), EC 1.6.5.3
   4 H+ [cytosol] + NADH [cytosol] + Ubiquinone-8 [cytosol] => 3 H+ [periplasm] + NAD+ [cytosol] + Ubiquinol-8 [cytosol]
   Genes: (k141_15_27 and k141_15_28 and k141_15_30 and k141_15_33 and k141_15_34 and k141_15_36) or (k141_15_27 and k141_15_28 and k141_15_29 and k141_15_30 and k141_15_32 and k141_15_33 and k141_15_34) or (k141_15_27 and k141_15_28 and k141_15_29 and k141_15_30 and k141_15_32 and k141_15_33 and k141_15_34 and k141_15_36)

8. NADH dehydrogenase (ubiquinone-8 )
   H+ + NADH + Ubiquinone-8 => NAD+ + Ubiquinol-8  (cytosol)
   Genes: k141_15_36 or (k141_15_28 and k141_15_29 and k141_15_30 and k141_15_32 and k141_15_33 and k141_15_34 and k141_15_35)

9. NAD transhydrogenase, EC 1.6.1.1, 1.6.1.2, 1.6.1.3
   NAD+ + NADPH => NADH + NADP+  (cytosol)
   Genes: k141_47_60

10. Quinol monooxygenase (Ubiquinol-8)
   2 O2 + Ubiquinol-8 => 2 H+ + 2 Superoxide anion + Ubiquinone-8  (cytosol)

11. Succinate dehyrdogenase
   FADH2 + Ubiquinone-8 => FAD + Ubiquinol-8  (cytosol)
   Genes: k141_66_113

12. Succinate dehydrogenase (irreversible)
   Ubiquinone-8 + Succinate => Fumarate + Ubiquinol-8  (cytosol)
   Genes: k141_62_375 or (k141_1_106 and k141_62_375)

13. NAD(P) transhydrogenase (periplasm), EC 1.6.1.1
   2 H+ [periplasm] + NADH [cytosol] + NADP+ [cytosol] => 2 H+ [cytosol] + NAD+ [cytosol] + NADPH [cytosol]
   Genes: k141_47_60

14. Thioredoxin reductase (NADPH), EC 1.6.4.5, 1.8.1.9
   H+ + NADPH + Oxidized thioredoxin => NADP+ + Reduced thioredoxin  (cytosol)
   Genes: k141_55_36 or k141_62_120 or k141_62_336 or k141_66_71 or (k141_55_36 and k141_62_336)

15. Cytochrome oxidase bd (menaquinol-8: 2 protons) (periplasm)
   2 H+ [cytosol] + Menaquinol 8 [cytosol] + 0.5 O2 [cytosol] => H2O [cytosol] + 2 H+ [periplasm] + Menaquinone 8 [cytosol]
   Genes: (k141_1_145 and k141_1_146) or (k141_1_145 and k141_1_146 and k141_37_72)

16. Glycerol-3-phosphate dehydrogenase (menaquinone-8)
   Glycerol 3-phosphate + Menaquinone 8 => Dihydroxyacetone phosphate + Menaquinol 8  (cytosol)
   Genes: k141_37_156

17. L-Lactate dehydrogenase (menaquinone), EC 1.1.2.3
   L-Lactate + Menaquinone 8 => Menaquinol 8 + Pyruvate  (cytosol)
   Genes: k141_22_37 and k141_22_38

18. NADH dehydrogenase (menaquinone-8 & 0 protons)
   H+ + Menaquinone 8 + NADH => Menaquinol 8 + NAD+  (cytosol)
   Genes: (k141_15_27 and k141_15_28 and k141_15_29 and k141_15_30 and k141_15_34) or (k141_15_28 and k141_15_29 and k141_15_30 and k141_15_32 and k141_15_33 and k141_15_34 and k141_15_35)

19. NADH dehydrogenase (menaquinone-8 & 3 protons) (periplasm), EC 1.6.5.3
   4 H+ [cytosol] + Menaquinone 8 [cytosol] + NADH [cytosol] => 3 H+ [periplasm] + Menaquinol 8 [cytosol] + NAD+ [cytosol]
   Genes: (k141_15_27 and k141_15_28 and k141_15_29 and k141_15_30 and k141_15_32 and k141_15_33 and k141_15_34) or (k141_15_27 and k141_15_28 and k141_15_29 and k141_15_30 and k141_15_32 and k141_15_33 and k141_15_34 and k141_15_36)

20. NADPH Quinone Reductase (Menaquinone-8)
   H+ + Menaquinone 8 + NADPH => Menaquinol 8 + NADP+  (cytosol)
   Genes: k141_11_49

21. NADH dehydrogenase (demethylmenaquinone-8 & 3 protons) (periplasm), EC 1.6.5.3
   2-Demethylmenaquinone 8 [cytosol] + 4 H+ [cytosol] + NADH [cytosol] => 2-Demethylmenaquinol 8 [cytosol] + 3 H+ [periplasm] + NAD+ [cytosol]
   Genes: (k141_15_27 and k141_15_28 and k141_15_29 and k141_15_30 and k141_15_32 and k141_15_33 and k141_15_34) or (k141_15_27 and k141_15_28 and k141_15_29 and k141_15_30 and k141_15_32 and k141_15_33 and k141_15_34 and k141_15_36)

22. Tetrathionate Dehydrogenase Demethylmenaquinol 8 periplasm
   2-Demethylmenaquinol 8 [cytosol] + Tetrathionate [periplasm] => 2-Demethylmenaquinone 8 [cytosol] + 2 H+ [periplasm] + 2 Thiosulfate [periplasm]

23. NADH dehydrogenase (demethylmenaquinone-8 & 0 protons)
   2-Demethylmenaquinone 8 + H+ + NADH => 2-Demethylmenaquinol 8 + NAD+  (cytosol)
   Genes: (k141_15_27 and k141_15_28 and k141_15_29 and k141_15_30 and k141_15_34) or (k141_15_28 and k141_15_29 and k141_15_30 and k141_15_32 and k141_15_33 and k141_15_34 and k141_15_35)

Subsystem: Oxidative Phosphorylation